One subsystem of Path2Models BMID000000142708, a genome-scale metabolic model of Oligotropha carboxidovorans (strain ATCC 49405 / DSM 1227 / OM5): 1 reaction and 1 gene.
The model assigns no subsystems; reactions are grouped by the KEGG pathway of their KEGG reaction, so a group may be only a fragment of its pathway. Arrows are two-way because the pipeline did not curate directions.

1. GDPmannose:dolichyl-phosphate O-beta-D-mannosyltransferase, EC 2.4.1.83
   H(+) + GDP-alpha-D-mannose + Dolichyl phosphate <=> Dolichyl phosphate D-mannose + GDP(2-)  (intracellular)
   Genes: OCA5_c24980

Subsystem: N-Glycan biosynthesis